Carbon metabolism - Aeromonas hydrophila YL17
KEGG pathway ahd01200
Organism: Aeromonas hydrophila YL17 (Prokaryotes > Bacteria > other Gammaproteobacteria > Aeromonas)
Derived from the reference map by orthology, which does not show that the pathway is active here.
Class: Pathway map

## Glycolysis (Embden-Meyerhof pathway), glucose => pyruvate (module M00001, complete in this genome)
1) alpha-D-Glucose => alpha-D-Glucose 6-phosphate. ATP + alpha-D-Glucose <=> ADP + alpha-D-Glucose 6-phosphate (R01786, EC 2.7.1.2). Catalysed by glucokinase: glk (AI20_12415). Alternatively: Polyphosphate + alpha-D-Glucose <=> Polyphosphate + alpha-D-Glucose 6-phosphate (R02189, EC 2.7.1.63). Catalysed by polyphosphate glucokinase: AI20_14665.
2) alpha-D-Glucose 6-phosphate <=> D-Fructose 6-phosphate (R13199, EC 5.3.1.9). Catalysed by glucose-6-phosphate isomerase: pgi (AI20_18735).
3) D-Fructose 6-phosphate => D-Fructose 1,6-bisphosphate. ATP + D-Fructose 6-phosphate <=> ADP + D-Fructose 1,6-bisphosphate (R00756, EC 2.7.1.11). Catalysed by 6-phosphofructokinase 1: AI20_08905.
4) D-Fructose 1,6-bisphosphate <=> Glycerone phosphate + D-Glyceraldehyde 3-phosphate (R01068, EC 4.1.2.13). Catalysed by fructose-bisphosphate aldolase, class II: AI20_15340.
5) Glycerone phosphate <=> D-Glyceraldehyde 3-phosphate. D-Glyceraldehyde 3-phosphate <=> Glycerone phosphate (R01015, EC 5.3.1.1). Catalysed by triosephosphate isomerase (TIM): AI20_02825, AI20_08900.
6) D-Glyceraldehyde 3-phosphate <=> 3-Phospho-D-glyceroyl phosphate. D-Glyceraldehyde 3-phosphate + Orthophosphate + NAD+ <=> 3-Phospho-D-glyceroyl phosphate + NADH + H+ (R01061, EC 1.2.1.12). Catalysed by glyceraldehyde 3-phosphate dehydrogenase (phosphorylating): AI20_01275, AI20_02525.
7) 3-Phospho-D-glyceroyl phosphate <=> 3-Phospho-D-glycerate. ATP + 3-Phospho-D-glycerate <=> ADP + 3-Phospho-D-glyceroyl phosphate (R01512, EC 2.7.2.3). Catalysed by phosphoglycerate kinase: AI20_15345.
8) 3-Phospho-D-glycerate <=> 2-Phospho-D-glycerate. 2-Phospho-D-glycerate <=> 3-Phospho-D-glycerate (R01518, EC 5.4.2.12). Catalysed by 2,3-bisphosphoglycerate-independent phosphoglycerate mutase: AI20_17995.
9) 2-Phospho-D-glycerate <=> Phosphoenolpyruvate. 2-Phospho-D-glycerate <=> Phosphoenolpyruvate + H2O (R00658, EC 4.2.1.11). Catalysed by enolase 1/2/3: eno (AI20_15140).
10) Phosphoenolpyruvate => Pyruvate. ATP + Pyruvate <=> ADP + Phosphoenolpyruvate (R00200, EC 2.7.1.40). Catalysed by pyruvate kinase: AI20_04130, AI20_12425.

## Citrate cycle (TCA cycle, Krebs cycle) (module M00009, complete in this genome)
1) Acetyl-CoA + Oxaloacetate <=> Citrate. Citrate + CoA <=> Acetyl-CoA + H2O + Oxaloacetate (R00351, EC 2.3.3.1, 2.3.3.5). Catalysed by citrate synthase: gltA (AI20_09560); 2-methylcitrate synthase: AI20_08345.
2) Citrate => Isocitrate. Citrate <=> cis-Aconitate + H2O (R01325, EC 4.2.1.3). Catalysed by aconitate hydratase 2 / 2-methylisocitrate dehydratase: AI20_21810. Then: Isocitrate <=> cis-Aconitate + H2O (R01900, EC 4.2.1.3). Catalysed by aconitate hydratase 2 / 2-methylisocitrate dehydratase: AI20_21810. Alternatively: Citrate <=> Isocitrate (R01324, EC 4.2.1.3). Catalysed by aconitate hydratase 2 / 2-methylisocitrate dehydratase: AI20_21810.
3) Isocitrate => 2-Oxoglutarate. Isocitrate + NADP+ <=> Oxalosuccinate + NADPH + H+ (R01899, EC 1.1.1.42). Catalysed by isocitrate dehydrogenase: AI20_11960. Then: Oxalosuccinate <=> 2-Oxoglutarate + CO2 (R00268, EC 1.1.1.42). Catalysed by isocitrate dehydrogenase: AI20_11960. Alternatively: Isocitrate + NADP+ <=> 2-Oxoglutarate + CO2 + NADPH + H+ (R00267, EC 1.1.1.42). Catalysed by isocitrate dehydrogenase: AI20_11960. Alternatively: Isocitrate + NAD+ <=> 2-Oxoglutarate + CO2 + NADH + H+ (R00709, EC 1.1.1.41). Catalysed by isocitrate dehydrogenase (NAD+): AI20_13455.
4) 2-Oxoglutarate + Enzyme N6-(lipoyl)lysine => [Dihydrolipoyllysine-residue succinyltransferase] S-succinyldihydrolipoyllysine. 2-Oxoglutarate + Thiamin diphosphate <=> 3-Carboxy-1-hydroxypropyl-ThPP + CO2 (R00621, EC 1.2.4.2). Catalysed by 2-oxoglutarate dehydrogenase E1 component: AI20_09535. Then: 3-Carboxy-1-hydroxypropyl-ThPP + Enzyme N6-(lipoyl)lysine <=> [Dihydrolipoyllysine-residue succinyltransferase] S-succinyldihydrolipoyllysine + Thiamin diphosphate (R03316, EC 1.2.4.2). Catalysed by 2-oxoglutarate dehydrogenase E1 component: AI20_09535. Alternatively: 2-Oxoglutarate + Enzyme N6-(lipoyl)lysine <=> [Dihydrolipoyllysine-residue succinyltransferase] S-succinyldihydrolipoyllysine + CO2 (R01700, EC 1.2.4.2). Catalysed by 2-oxoglutarate dehydrogenase E1 component: AI20_09535.
5) [Dihydrolipoyllysine-residue succinyltransferase] S-succinyldihydrolipoyllysine => Succinyl-CoA + Enzyme N6-(dihydrolipoyl)lysine. Succinyl-CoA + Enzyme N6-(dihydrolipoyl)lysine <=> CoA + [Dihydrolipoyllysine-residue succinyltransferase] S-succinyldihydrolipoyllysine (R02570, EC 2.3.1.61). Catalysed by 2-oxoglutarate dehydrogenase E2 component (dihydrolipoamide succinyltransferase): AI20_09530.
6) Enzyme N6-(dihydrolipoyl)lysine => Enzyme N6-(lipoyl)lysine. Enzyme N6-(dihydrolipoyl)lysine + NAD+ <=> Enzyme N6-(lipoyl)lysine + NADH + H+ (R07618, EC 1.8.1.4). Catalysed by dihydrolipoyl dehydrogenase: AI20_21785.
7) Succinyl-CoA <=> Succinate. ATP + Succinate + CoA <=> ADP + Orthophosphate + Succinyl-CoA (R00405, EC 6.2.1.5). Catalysed by succinyl-CoA synthetase alpha subunit: AI20_09520; succinyl-CoA synthetase beta subunit: sucC (AI20_09525).
8) Succinate <=> Fumarate. Quinone + Succinate <=> Hydroquinone + Fumarate (R02164, EC 1.3.5.1). Catalysed by succinate dehydrogenase flavoprotein subunit: sdhA (AI20_09545); succinate dehydrogenase iron-sulfur subunit: sdhB (AI20_09540); succinate dehydrogenase cytochrome b subunit: AI20_09555; succinate dehydrogenase membrane anchor subunit: sdhD (AI20_09550); succinate dehydrogenase flavoprotein subunit: AI20_03300; succinate dehydrogenase iron-sulfur subunit: AI20_03295; succinate dehydrogenase subunit C: AI20_03290; succinate dehydrogenase subunit D: AI20_03285.
9) Fumarate <=> (S)-Malate. (S)-Malate <=> Fumarate + H2O (R01082, EC 4.2.1.2). Catalysed by fumarate hydratase, class I: AI20_09160; fumarate hydratase, class II: AI20_02900.
10) (S)-Malate <=> Oxaloacetate. (S)-Malate + NAD+ <=> Oxaloacetate + NADH + H+ (R00342, EC 1.1.1.37). Catalysed by malate dehydrogenase: AI20_16040.

## Pentose phosphate pathway, non-oxidative phase, fructose-6P => ribose-5P (module M00007, complete in this genome)
1) D-Fructose 6-phosphate + D-Glyceraldehyde 3-phosphate <=> D-Erythrose 4-phosphate + D-Xylulose 5-phosphate (R01067, EC 2.2.1.1). Catalysed by transketolase: AI20_03755.
2) D-Erythrose 4-phosphate + D-Fructose 6-phosphate <=> Sedoheptulose 7-phosphate + D-Glyceraldehyde 3-phosphate. Sedoheptulose 7-phosphate + D-Glyceraldehyde 3-phosphate <=> D-Erythrose 4-phosphate + D-Fructose 6-phosphate (R08575, EC 2.2.1.2). Catalysed by transaldolase: AI20_03680.
3) Sedoheptulose 7-phosphate + D-Glyceraldehyde 3-phosphate <=> D-Ribose 5-phosphate + D-Xylulose 5-phosphate (R01641, EC 2.2.1.1). Catalysed by transketolase: AI20_03755.
4) D-Xylulose 5-phosphate <=> D-Ribulose 5-phosphate. D-Ribulose 5-phosphate <=> D-Xylulose 5-phosphate (R01529, EC 5.1.3.1). Catalysed by ribulose-phosphate 3-epimerase: AI20_03415.
5) D-Ribulose 5-phosphate <=> D-Ribose 5-phosphate. D-Ribose 5-phosphate <=> D-Ribulose 5-phosphate (R01056, EC 5.3.1.6). Catalysed by ribose 5-phosphate isomerase A: AI20_05790.

## Methylcitrate cycle (module M00982, complete in this genome)
1) Oxaloacetate + Propanoyl-CoA <=> 2-Methylcitrate. 2-Methylcitrate + CoA <=> Propanoyl-CoA + Oxaloacetate + H2O (R00931, EC 2.3.3.5). Catalysed by 2-methylcitrate synthase: AI20_08345.
2) 2-Methylcitrate => 2-Methyl-trans-aconitate. Reaction R11263. No gene is listed for this step.
3) 2-Methyl-trans-aconitate => (Z)-But-2-ene-1,2,3-tricarboxylate. Reaction R11264. No gene is listed for this step.
- Alternative to steps 2-3: 2-Methylcitrate => (Z)-But-2-ene-1,2,3-tricarboxylate. 2-Methylcitrate <=> (Z)-But-2-ene-1,2,3-tricarboxylate + H2O (R04424, EC 4.2.1.79). Catalysed by 2-methylcitrate dehydratase: prpD (AI20_08350).
4) (Z)-But-2-ene-1,2,3-tricarboxylate <=> (2S,3R)-3-Hydroxybutane-1,2,3-tricarboxylate. (2S,3R)-3-Hydroxybutane-1,2,3-tricarboxylate <=> (Z)-But-2-ene-1,2,3-tricarboxylate + H2O (R04425, EC 4.2.1.99). Catalysed by aconitate hydratase 2 / 2-methylisocitrate dehydratase: AI20_21810.
5) (2S,3R)-3-Hydroxybutane-1,2,3-tricarboxylate <=> Succinate. (2S,3R)-3-Hydroxybutane-1,2,3-tricarboxylate <=> Pyruvate + Succinate (R00409, EC 4.1.3.30). Catalysed by isocitrate/methylisocitrate lyase: AI20_05255; methylisocitrate lyase: prpB (AI20_08340).
6) Succinate <=> Fumarate. Reaction R02164 (sdhA, sdhB, AI20_09555, sdhD, AI20_03300, AI20_03295, AI20_03290, AI20_03285), as in step 8 of module M00009.
7) Fumarate <=> (S)-Malate. Reaction R01082 (AI20_09160, AI20_02900), as in step 9 of module M00009.
8) (S)-Malate <=> Oxaloacetate. Reaction R00342 (AI20_16040), as in step 10 of module M00009.

## Glyoxylate cycle (module M00012, complete in this genome)
1) Acetyl-CoA + Oxaloacetate <=> Citrate. Reaction R00351 (gltA, AI20_08345), as in step 1 of module M00009.
2) Citrate => cis-Aconitate. Reaction R01325 (AI20_21810), as in step 2 of module M00009.
3) cis-Aconitate => Isocitrate. Reaction R01900 (AI20_21810), as in step 2 of module M00009.
4) Isocitrate => Glyoxylate. Isocitrate <=> Succinate + Glyoxylate (R00479, EC 4.1.3.1). Catalysed by isocitrate/methylisocitrate lyase: AI20_05255.
5) Acetyl-CoA + Glyoxylate <=> (S)-Malate. (S)-Malate + CoA <=> Acetyl-CoA + H2O + Glyoxylate (R00472, EC 2.3.3.9). Catalysed by malate synthase: AI20_05260.
6) (S)-Malate <=> Oxaloacetate. Reaction R00342 (AI20_16040), as in step 10 of module M00009.

## Glycine cleavage system (module M00621, complete in this genome)
1) Glycine + Lipoylprotein <=> [Protein]-S8-aminomethyldihydrolipoyllysine + CO2 (R03425, EC 1.4.4.2). Catalysed by glycine cleavage system P protein (glycine dehydrogenase): AI20_10430.
2) [Protein]-S8-aminomethyldihydrolipoyllysine + Tetrahydrofolate <=> Dihydrolipoylprotein + 5,10-Methylenetetrahydrofolate + Ammonia (R04125, EC 2.1.2.10). Catalysed by glycine cleavage system T protein (aminomethyltransferase): gcvT (AI20_10440).
3) Dihydrolipoylprotein => Lipoylprotein. Dihydrolipoylprotein + NAD+ <=> Lipoylprotein + NADH + H+ (R03815, EC 1.8.1.4). Catalysed by dihydrolipoyl dehydrogenase: AI20_21785.
4) From the substrate of step 2: Glycine + Tetrahydrofolate => Ammonia + 5,10-Methylenetetrahydrofolate. Glycine + Tetrahydrofolate + NAD+ <=> 5,10-Methylenetetrahydrofolate + Ammonia + CO2 + NADH + H+ (R01221, EC 1.4.1.27). Catalysed by glycine cleavage system P protein (glycine dehydrogenase): AI20_10430; dihydrolipoyl dehydrogenase: AI20_21785; glycine cleavage system T protein (aminomethyltransferase): gcvT; glycine cleavage system H protein: AI20_10435.

## Serine biosynthesis, glycerate-3P => serine (module M00020, complete in this genome)
1) 3-Phospho-D-glycerate => 3-Phosphonooxypyruvate. 3-Phospho-D-glycerate + NAD+ <=> 3-Phosphonooxypyruvate + NADH + H+ (R01513, EC 1.1.1.95). Catalysed by D-3-phosphoglycerate dehydrogenase / 2-oxoglutarate reductase: AI20_02570, AI20_05785.
2) 3-Phosphonooxypyruvate => O-Phospho-L-serine. O-Phospho-L-serine + 2-Oxoglutarate <=> 3-Phosphonooxypyruvate + L-Glutamate (R04173, EC 2.6.1.52). Catalysed by phosphoserine aminotransferase: AI20_07120.
3) O-Phospho-L-serine => L-Serine. O-Phospho-L-serine + H2O <=> L-Serine + Orthophosphate (R00582, EC 3.1.3.3). Catalysed by phosphoserine phosphatase: AI20_00945.

## Pyruvate oxidation, pyruvate => acetyl-CoA (module M00307, complete in this genome)
1) Pyruvate + Thiamin diphosphate => 2-(alpha-Hydroxyethyl)thiamine diphosphate. Pyruvate + Thiamin diphosphate <=> 2-(alpha-Hydroxyethyl)thiamine diphosphate + CO2 (R00014, EC 1.2.4.1). Catalysed by pyruvate dehydrogenase E1 component: aceE (AI20_21775).
2) 2-(alpha-Hydroxyethyl)thiamine diphosphate + Enzyme N6-(lipoyl)lysine <=> [Dihydrolipoyllysine-residue acetyltransferase] S-acetyldihydrolipoyllysine + Thiamin diphosphate (R03270, EC 1.2.4.1). Catalysed by pyruvate dehydrogenase E1 component: aceE.
3) [Dihydrolipoyllysine-residue acetyltransferase] S-acetyldihydrolipoyllysine => Acetyl-CoA + Enzyme N6-(dihydrolipoyl)lysine. Acetyl-CoA + Enzyme N6-(dihydrolipoyl)lysine <=> CoA + [Dihydrolipoyllysine-residue acetyltransferase] S-acetyldihydrolipoyllysine (R02569, EC 2.3.1.12). Catalysed by pyruvate dehydrogenase E2 component (dihydrolipoyllysine-residue acetyltransferase): aceF (AI20_21780).
- Alternative to steps 1-3: Pyruvate => Acetyl-CoA. Pyruvate + CoA + NAD+ <=> Acetyl-CoA + CO2 + NADH + H+ (R00209, EC 1.2.1.104). Catalysed by pyruvate dehydrogenase E1 component: aceE; dihydrolipoyl dehydrogenase: AI20_21785; pyruvate dehydrogenase E2 component (dihydrolipoyllysine-residue acetyltransferase): aceF. Alternatively: 2 Reduced ferredoxin + Acetyl-CoA + CO2 + 2 H+ <=> 2 Oxidized ferredoxin + Pyruvate + CoA (R01196, EC 1.2.7.1). Catalysed by pyruvate-ferredoxin/flavodoxin oxidoreductase: AI20_03470, AI20_11700. Alternatively: Pyruvate + CoA + Oxidized flavodoxin <=> Acetyl-CoA + CO2 + Reduced flavodoxin (R10866, EC 1.2.8.1). Catalysed by pyruvate-ferredoxin/flavodoxin oxidoreductase: AI20_03470, AI20_11700.
4) Enzyme N6-(dihydrolipoyl)lysine => Enzyme N6-(lipoyl)lysine. Reaction R07618 (AI20_21785), as in step 6 of module M00009.

## Cysteine biosynthesis, serine => cysteine (module M00021, complete in this genome)
1) L-Serine => O-Acetyl-L-serine. L-Serine + Acetyl-CoA <=> O-Acetyl-L-serine + CoA (R00586, EC 2.3.1.30). Catalysed by serine O-acetyltransferase: cysE (AI20_18545).
2) O-Acetyl-L-serine + Hydrogen sulfide => L-Cysteine. O-Acetyl-L-serine + Hydrogen sulfide <=> L-Cysteine + Acetate (R00897, EC 2.5.1.47). Catalysed by cysteine synthase: AI20_04205.

## Phosphate acetyltransferase-acetate kinase pathway, acetyl-CoA => acetate (module M00579, complete in this genome)
1) Acetyl-CoA <=> Acetyl phosphate. Acetyl-CoA + Orthophosphate <=> CoA + Acetyl phosphate (R00230, EC 2.3.1.8). Catalysed by phosphate acetyltransferase: AI20_14800; putative phosphotransacetylase: AI20_12535.
2) Acetyl phosphate <=> Acetate. ATP + Acetate <=> ADP + Acetyl phosphate (R00315, EC 2.7.2.1). Catalysed by acetate kinase: AI20_01430, AI20_14795.

## Reductive pentose phosphate cycle (Calvin cycle) (module M00165, partly present)
1) CO2 + D-Ribulose 1,5-bisphosphate => 3-Phospho-D-glycerate. Reaction R00024. No gene is listed for this step.
2) 3-Phospho-D-glycerate <=> 3-Phospho-D-glyceroyl phosphate. Reaction R01512 (AI20_15345), as in step 7 of module M00001.
3) 3-Phospho-D-glyceroyl phosphate <=> D-Glyceraldehyde 3-phosphate. Reaction R01061 (AI20_01275, AI20_02525), as in step 6 of module M00001.
4) D-Glyceraldehyde 3-phosphate <=> Glycerone phosphate. Reaction R01015 (AI20_02825, AI20_08900), as in step 5 of module M00001.
5) D-Glyceraldehyde 3-phosphate + Glycerone phosphate <=> D-Fructose 1,6-bisphosphate. Reaction R01068 (AI20_15340), as in step 4 of module M00001.
6) D-Fructose 1,6-bisphosphate => D-Fructose 6-phosphate. D-Fructose 1,6-bisphosphate + H2O <=> D-Fructose 6-phosphate + Orthophosphate (R00762, EC 3.1.3.11). Catalysed by fructose-1,6-bisphosphatase II: AI20_17065; fructose-1,6-bisphosphatase I: AI20_07240.
7) D-Fructose 6-phosphate + D-Glyceraldehyde 3-phosphate <=> D-Erythrose 4-phosphate + D-Xylulose 5-phosphate. Reaction R01067 (AI20_03755), as in step 1 of module M00007.
8) D-Erythrose 4-phosphate + Glycerone phosphate => Sedoheptulose 1,7-bisphosphate. Sedoheptulose 1,7-bisphosphate <=> Glycerone phosphate + D-Erythrose 4-phosphate (R01829, EC 4.1.2.13). Catalysed by fructose-bisphosphate aldolase, class II: AI20_15340.
9) From the product of step 7: D-Erythrose 4-phosphate + D-Fructose 6-phosphate <=> Sedoheptulose 7-phosphate + D-Glyceraldehyde 3-phosphate. Reaction R08575 (AI20_03680), as in step 2 of module M00007.
10) From the product of step 8: Sedoheptulose 1,7-bisphosphate => Sedoheptulose 7-phosphate. Reaction R01845. No gene is listed for this step.
11) Sedoheptulose 7-phosphate + D-Glyceraldehyde 3-phosphate <=> D-Ribose 5-phosphate + D-Xylulose 5-phosphate. Reaction R01641 (AI20_03755), as in step 3 of module M00007.
12) D-Ribose 5-phosphate <=> D-Ribulose 5-phosphate. Reaction R01056 (AI20_05790), as in step 5 of module M00007.
13) From the product of step 11: D-Xylulose 5-phosphate <=> D-Ribulose 5-phosphate. Reaction R01529 (AI20_03415), as in step 4 of module M00007.
14) D-Ribulose 5-phosphate => D-Ribulose 1,5-bisphosphate. Reaction R01523. No gene is listed for this step.

## Reductive citrate cycle (Arnon-Buchanan cycle) (module M00173, partly present)
1) Acetyl-CoA <=> Pyruvate. Reaction R01196 (AI20_03470, AI20_11700), as in the alternative to steps 1-3 of module M00307. Alternatively: Reaction R10866 (AI20_03470, AI20_11700), as in the alternative to steps 1-3 of module M00307.
2) Pyruvate => Phosphoenolpyruvate. ATP + Pyruvate + H2O <=> AMP + Phosphoenolpyruvate + Orthophosphate (R00199, EC 2.7.9.2). Catalysed by pyruvate, water dikinase: AI20_05985.
3) Phosphoenolpyruvate => Oxaloacetate. Orthophosphate + Oxaloacetate <=> H2O + Phosphoenolpyruvate + CO2 (R00345, EC 4.1.1.31). Catalysed by phosphoenolpyruvate carboxylase: AI20_16385.
4) Oxaloacetate <=> (S)-Malate. Reaction R00342 (AI20_16040), as in step 10 of module M00009.
5) (S)-Malate <=> Fumarate. Reaction R01082 (AI20_09160, AI20_02900), as in step 9 of module M00009.
6) Fumarate <=> Succinate. Reaction R02164 (sdhA, sdhB, AI20_09555, sdhD, AI20_03300, AI20_03295, AI20_03290, AI20_03285), as in step 8 of module M00009.
7) Succinate <=> Succinyl-CoA. Reaction R00405 (AI20_09520, sucC), as in step 7 of module M00009.
8) Succinyl-CoA <=> 2-Oxoglutarate. Reaction R01197. No gene is listed for this step.
9) 2-Oxoglutarate <=> Isocitrate. Reaction R00267 (AI20_11960), as in step 3 of module M00009.
10) Isocitrate => cis-Aconitate. Reaction R01900 (AI20_21810), as in step 2 of module M00009.
11) cis-Aconitate => Citrate. Reaction R01325 (AI20_21810), as in step 2 of module M00009.
12) Citrate => (3S)-Citryl-CoA. Reaction R01322. No gene is listed for this step.
13) (3S)-Citryl-CoA => Oxaloacetate + Acetyl-CoA. Reaction R00354. No gene is listed for this step.

## Formaldehyde assimilation, serine pathway (module M00346, partly present)
1) Glycine => L-Serine. 5,10-Methylenetetrahydrofolate + Glycine + H2O <=> Tetrahydrofolate + L-Serine (R00945, EC 2.1.2.1). Catalysed by glycine hydroxymethyltransferase: glyA (AI20_02690).
2) L-Serine => Hydroxypyruvate. Reaction R00588. No gene is listed for this step.
3) Hydroxypyruvate => D-Glycerate. D-Glycerate + NAD+ <=> Hydroxypyruvate + NADH + H+ (R01388, EC 1.1.1.29). Catalysed by glycerate dehydrogenase: AI20_03190.
4) D-Glycerate => 2-Phospho-D-glycerate. Reaction R08572. No gene is listed for this step.
5) 2-Phospho-D-glycerate <=> Phosphoenolpyruvate. Reaction R00658 (eno), as in step 9 of module M00001.
6) Phosphoenolpyruvate => Oxaloacetate. Reaction R00345 (AI20_16385), as in step 3 of module M00173.
7) Oxaloacetate <=> (S)-Malate. Reaction R00342 (AI20_16040), as in step 10 of module M00009.
8) (S)-Malate => L-Malyl-CoA. Reaction R01256. No gene is listed for this step.
9) L-Malyl-CoA <=> Glyoxylate. Reaction R00473. No gene is listed for this step.
10) Glyoxylate => Glycine. Reaction R00588. No gene is listed for this step.

## Entner-Doudoroff pathway, glucose-6P => glyceraldehyde-3P + pyruvate (module M00008, partly present)
1) beta-D-Glucose 6-phosphate => D-Glucono-1,5-lactone 6-phosphate. Reaction R02736. No gene is listed for this step.
2) D-Glucono-1,5-lactone 6-phosphate => 6-Phospho-D-gluconate. D-Glucono-1,5-lactone 6-phosphate + H2O <=> 6-Phospho-D-gluconate (R02035, EC 3.1.1.31). Catalysed by 6-phosphogluconolactonase: AI20_04115.
3) 6-Phospho-D-gluconate => 2-Dehydro-3-deoxy-6-phospho-D-gluconate. 6-Phospho-D-gluconate <=> 2-Dehydro-3-deoxy-6-phospho-D-gluconate + H2O (R02036, EC 4.2.1.12). Catalysed by phosphogluconate dehydratase: AI20_18020.
4) 2-Dehydro-3-deoxy-6-phospho-D-gluconate <=> D-Glyceraldehyde 3-phosphate + Pyruvate (R05605, EC 4.1.2.14). Catalysed by 2-dehydro-3-deoxyphosphogluconate aldolase / (4S)-4-hydroxy-2-oxoglutarate aldolase: AI20_18015.

## Further reactions
- Acetyl-CoA => Malonyl-CoA. ATP + Acetyl-CoA + HCO3- <=> ADP + Orthophosphate + Malonyl-CoA (R00742, EC 6.4.1.2). Catalysed by acetyl-CoA carboxylase, biotin carboxylase subunit: AI20_02605; acetyl-CoA carboxylase carboxyl transferase subunit alpha: AI20_13265; acetyl-CoA carboxylase carboxyl transferase subunit beta: AI20_06060; acetyl-CoA carboxylase biotin carboxyl carrier protein: AI20_02610.
- 3-Hydroxypropionyl-CoA => Propenoyl-CoA. 3-Hydroxypropionyl-CoA <=> Propenoyl-CoA + H2O (R03045, EC 4.2.1.17). Catalysed by 3-hydroxyacyl-CoA dehydrogenase / enoyl-CoA hydratase / 3-hydroxybutyryl-CoA epimerase: fadJ (AI20_07810); 3-hydroxyacyl-CoA dehydrogenase / enoyl-CoA hydratase / 3-hydroxybutyryl-CoA epimerase / enoyl-CoA isomerase: fadB (AI20_18810).
- (S)-Methylmalonyl-CoA => (R)-Methylmalonyl-CoA. (R)-Methylmalonyl-CoA <=> (S)-Methylmalonyl-CoA (R02765, EC 5.1.99.1). Catalysed by methylmalonyl-CoA/ethylmalonyl-CoA epimerase: AI20_20130.
- Crotonoyl-CoA <=> (S)-3-Hydroxybutanoyl-CoA. (S)-3-Hydroxybutanoyl-CoA <=> Crotonoyl-CoA + H2O (R03026, EC 4.2.1.17). Catalysed by 3-hydroxyacyl-CoA dehydrogenase / enoyl-CoA hydratase / 3-hydroxybutyryl-CoA epimerase: fadJ; 3-hydroxyacyl-CoA dehydrogenase / enoyl-CoA hydratase / 3-hydroxybutyryl-CoA epimerase / enoyl-CoA isomerase: fadB.
- (S)-3-Hydroxybutanoyl-CoA <=> Acetoacetyl-CoA. (S)-3-Hydroxybutanoyl-CoA + NAD+ <=> Acetoacetyl-CoA + NADH + H+ (R01975, EC 1.1.1.35). Catalysed by 3-hydroxyacyl-CoA dehydrogenase / enoyl-CoA hydratase / 3-hydroxybutyryl-CoA epimerase: fadJ; 3-hydroxyacyl-CoA dehydrogenase / enoyl-CoA hydratase / 3-hydroxybutyryl-CoA epimerase / enoyl-CoA isomerase: fadB.
- Acetoacetyl-CoA <=> Acetyl-CoA. 2 Acetyl-CoA <=> CoA + Acetoacetyl-CoA (R00238, EC 2.3.1.9). Catalysed by acetyl-CoA C-acetyltransferase: AI20_07745.
- Acetoacetyl-CoA <=> (R)-3-Hydroxybutanoyl-CoA. (R)-3-Hydroxybutanoyl-CoA + NADP+ <=> Acetoacetyl-CoA + NADPH + H+ (R01977, EC 1.1.1.36). Catalysed by acetoacetyl-CoA reductase: AI20_09410.
- (2S)-Ethylmalonyl-CoA <=> (2R)-Ethylmalonyl-CoA (R09979, EC 5.1.99.1). Catalysed by methylmalonyl-CoA/ethylmalonyl-CoA epimerase: AI20_20130.
- (S)-Malate <=> Pyruvate. (S)-Malate + NAD+ <=> Pyruvate + CO2 + NADH + H+ (R00214, EC 1.1.1.38). Catalysed by malate dehydrogenase (oxaloacetate-decarboxylating): AI20_04080, AI20_12830, AI20_13025.
- Acetate => Acetyl-CoA. ATP + Acetate + CoA <=> AMP + Diphosphate + Acetyl-CoA (R00235, EC 6.2.1.1). Catalysed by acetyl-CoA synthetase: AI20_02620.
- CO2 => Formate. CO2 + Hydrogen <=> Formate (R12754, EC 1.17.98.5). Catalysed by formate dehydrogenase (hydrogenase) / hydrogen-dependent carbon dioxide reductase: AI20_06930, AI20_06935.
- Formate + Tetrahydrofolate => 10-Formyltetrahydrofolate. Tetrahydrofolate + Formate + ATP <=> ADP + Orthophosphate + 10-Formyltetrahydrofolate (R00943, EC 6.3.4.3). Catalysed by formate--tetrahydrofolate ligase: AI20_11145.
- 10-Formyltetrahydrofolate => 5,10-Methenyltetrahydrofolate. 5,10-Methenyltetrahydrofolate + H2O <=> 10-Formyltetrahydrofolate + H+ (R01655, EC 3.5.4.9). Catalysed by methylenetetrahydrofolate dehydrogenase (NADP+) / methenyltetrahydrofolate cyclohydrolase: AI20_09860.
- 5,10-Methenyltetrahydrofolate => 5,10-Methylenetetrahydrofolate. 5,10-Methylenetetrahydrofolate + NADP+ <=> 5,10-Methenyltetrahydrofolate + NADPH (R01220, EC 1.5.1.5). Catalysed by methylenetetrahydrofolate dehydrogenase (NADP+) / methenyltetrahydrofolate cyclohydrolase: AI20_09860.
- 5,10-Methylenetetrahydrofolate => 5-Methyltetrahydrofolate. 5-Methyltetrahydrofolate + NAD+ <=> 5,10-Methylenetetrahydrofolate + NADH + H+ (R07168, EC 1.5.1.54). Catalysed by methylenetetrahydrofolate reductase (NADH): metF (AI20_21350).
- 3-Oxopropanoate => Acetyl-CoA. 3-Oxopropanoate + CoA + NAD+ <=> Acetyl-CoA + CO2 + NADH + H+ (R00705, EC 1.2.1.18, 1.2.1.27). Catalysed by malonate-semialdehyde dehydrogenase (acetylating) / methylmalonate-semialdehyde dehydrogenase: AI20_07405, AI20_18245.
- 3-Oxopropanoate => Acetyl-CoA. 3-Oxopropanoate + CoA + NADP+ <=> Acetyl-CoA + CO2 + NADPH + H+ (R00706, EC 1.2.1.18). Catalysed by malonate-semialdehyde dehydrogenase (acetylating) / methylmalonate-semialdehyde dehydrogenase: AI20_07405, AI20_18245.
- Oxaloacetate => Phosphoenolpyruvate. ATP + Oxaloacetate <=> ADP + Phosphoenolpyruvate + CO2 (R00341, EC 4.1.1.49). Catalysed by phosphoenolpyruvate carboxykinase (ATP): AI20_16550.
- (S)-Malate <=> Pyruvate + CO2. (S)-Malate + NADP+ <=> Pyruvate + CO2 + NADPH + H+ (R00216, EC 1.1.1.40). Catalysed by malate dehydrogenase (oxaloacetate-decarboxylating)(NADP+): AI20_20080.
- D-Ribose 5-phosphate <=> 5-Phospho-alpha-D-ribose 1-diphosphate. ATP + D-Ribose 5-phosphate <=> AMP + 5-Phospho-alpha-D-ribose 1-diphosphate (R01049, EC 2.7.6.1). Catalysed by ribose-phosphate pyrophosphokinase: AI20_03605.
- Crotonoyl-CoA => Butanoyl-CoA. Butanoyl-CoA + NAD+ <=> Crotonoyl-CoA + NADH + H+ (R01171, EC 1.3.1.44). Catalysed by enoyl-[acyl-carrier protein] reductase / trans-2-enoyl-CoA reductase (NAD+): AI20_06305, AI20_19615.
- 2-Oxoglutarate => Succinyl-CoA. 2-Oxoglutarate + CoA + NAD+ <=> Succinyl-CoA + CO2 + NADH + H+ (R08549, EC 1.2.1.105). Catalysed by 2-oxoglutarate dehydrogenase E1 component: AI20_09535; dihydrolipoyl dehydrogenase: AI20_21785; 2-oxoglutarate dehydrogenase E2 component (dihydrolipoamide succinyltransferase): AI20_09530.
- alpha-D-Glucose 6-phosphate <=> beta-D-Fructose 6-phosphate (R02740, EC 5.3.1.9). Catalysed by glucose-6-phosphate isomerase: pgi.
- L-Serine => Ammonia + Pyruvate. L-Serine <=> Pyruvate + Ammonia (R00220, EC 4.3.1.17, 4.3.1.19). Catalysed by L-serine dehydratase: AI20_07720, AI20_07725; threonine dehydratase: AI20_20040.
- Ammonia => Carbamoyl phosphate. ATP + Ammonia + HCO3- <=> ADP + Carbamoyl phosphate + H2O (R00150, EC 2.7.2.2). Catalysed by carbamate kinase: AI20_07860, AI20_20570.
- Formate => CO2. Formate + NAD+ <=> H+ + CO2 + NADH (R00519, EC 1.17.1.9). Catalysed by formate dehydrogenase major subunit: AI20_04065; formate dehydrogenase iron-sulfur subunit: AI20_04070; formate dehydrogenase subunit gamma: AI20_04075.
- D-Gluconic acid => 6-Phospho-D-gluconate. ATP + D-Gluconic acid <=> ADP + 6-Phospho-D-gluconate (R01737, EC 2.7.1.12). Catalysed by gluconokinase: idnK (AI20_18025).
- Formaldehyde => Formate. S-Formylglutathione + H2O <=> Formate + Glutathione (R00527, EC 3.1.2.12). Catalysed by S-formylglutathione hydrolase: AI20_18435.
- Formaldehyde => Formate. S-(Hydroxymethyl)glutathione + NAD+ <=> S-Formylglutathione + NADH + H+ (R06983, EC 1.1.1.284). Catalysed by S-(hydroxymethyl)glutathione dehydrogenase / alcohol dehydrogenase: AI20_18430.

## Modules complete in this genome
- Serine biosynthesis, glycerate-3P => serine (M00020)
- Cysteine biosynthesis, serine => cysteine (M00021)
- Citrate cycle, first carbon oxidation, oxaloacetate => 2-oxoglutarate (M00010)
- Citrate cycle, second carbon oxidation, 2-oxoglutarate => oxaloacetate (M00011)
- Glyoxylate cycle (M00012)
- Glycolysis, core module involving three-carbon compounds (M00002)
- PRPP biosynthesis, ribose-5P => PRPP (M00005)
- Glycolysis (Embden-Meyerhof pathway), glucose => pyruvate (M00001)
- Pentose phosphate pathway, non-oxidative phase, fructose-6P => ribose-5P (M00007)
- Citrate cycle (TCA cycle, Krebs cycle) (M00009)
- Glycine cleavage system (M00621)
- Phosphate acetyltransferase-acetate kinase pathway, acetyl-CoA => acetate (M00579)
- CAM (Crassulacean acid metabolism), dark (M00168)
- Pyruvate oxidation, pyruvate => acetyl-CoA (M00307)
- Methylcitrate cycle (M00982)
